A KEGG organism pathway
Organism: Paenibacillus sp. FA6 (Prokaryotes > Bacteria > Bacilli > Paenibacillus)
Genes are placed on KEGG's reference pathway by orthology. The organism may not use every step.
Only part of this genome's gene assignments is listed here.

[Reactions]
  L-Threonine => 2-Oxobutanoate. L-Threonine <=> 2-Oxobutanoate + Ammonia (R00996, EC 4.3.1.19). Catalysed by threonine dehydratase: ilvA (ACP8HI_00590).
  D-erythro-3-Methylmalate => 2-Oxobutanoate. 2-Oxobutanoate + CO2 + NADH + H+ <=> D-erythro-3-Methylmalate + NAD+ (R00994, EC 1.1.1.85). Catalysed by 3-isopropylmalate dehydrogenase: leuB (ACP8HI_16625).
  (2R,3S)-3-Isopropylmalate <=> (2S)-2-Isopropyl-3-oxosuccinate. (2R,3S)-3-Isopropylmalate + NAD+ <=> (2S)-2-Isopropyl-3-oxosuccinate + NADH + H+ (R04426, EC 1.1.1.85). Catalysed by 3-isopropylmalate dehydrogenase: leuB.

Name of this pathway: Valine, leucine and isoleucine biosynthesis - Paenibacillus sp. FA6
KEGG pathway pafa00290
Class: Metabolism > Amino acid metabolism

[Modules complete in this genome]
  Isoleucine biosynthesis, threonine => 2-oxobutanoate => isoleucine (M00570)
